Cell Envelope Biosynthesis in an organism or community that the file does not name
Subsystem of iECIAI39_1322 (pascalaldo/bigg_models_data), a genome-scale metabolic model of an organism or community that the file does not name. It holds 132 reactions and 50 genes.
The model file names no subsystems; reactions are grouped by the subsystem or pathway that their identifiers have in BiGG, VMH, KEGG or MetaCyc, so a group may be only a fragment of its pathway.

reaction | equation | compartment | EC | gene rule | PMID
3OAR40: 3-oxoacyl-[acyl-carrier-protein] reductase (n-C4:0) | Acetoacetyl-ACP + H+ + NADPH <=> (3R)-3-Hydroxyacyl-[acyl-carrier protein] + NADP+ | cytosol | 1.1.1.100 | ECIAI39_2068 | -
3HAD40: 3-hydroxyacyl-[acyl-carrier-protein] dehydratase (n-C4:0) | (3R)-3-Hydroxyacyl-[acyl-carrier protein] => But-2-enoyl-[acyl-carrier protein] + H2O | cytosol | 4.2.1.58 | ECIAI39_2193 or ECIAI39_0183 | -
EAR40x: enoyl-[acyl-carrier-protein] reductase (NADH) (n-C4:0) | But-2-enoyl-[acyl-carrier protein] + H+ + NADH => Butyryl-ACP (n-C4:0ACP) + NAD+ | cytosol | 2.3.1.- | ECIAI39_1630 | -
3OAS60: 3-oxoacyl-[acyl-carrier-protein] synthase (n-C6:0) | Butyryl-ACP (n-C4:0ACP) + H+ + Malonyl-[acyl-carrier protein] => 3-Oxohexanoyl-[acyl-carrier protein] + acyl carrier protein + CO2 | cytosol | 2.3.1.86 | ECIAI39_2066 or ECIAI39_2472 | -
3OAR60: 3-oxoacyl-[acyl-carrier-protein] reductase (n-C6:0) | 3-Oxohexanoyl-[acyl-carrier protein] + H+ + NADPH <=> (R)-3-Hydroxyhexanoyl-[acyl-carrier protein] + NADP+ | cytosol | 1.1.1.100, 2.3.1.-, 2.3.1.85 | ECIAI39_2068 | -
3HAD60: 3-hydroxyacyl-[acyl-carrier-protein] dehydratase (n-C6:0) | (R)-3-Hydroxyhexanoyl-[acyl-carrier protein] => H2O + trans-Hex-2-enoyl-[acyl-carrier protein] | cytosol | 2.3.1.-, 2.3.1.85, 2.3.1.86 | ECIAI39_2193 or ECIAI39_0183 | -
EAR60x: enoyl-[acyl-carrier-protein] reductase (NADH) (n-C6:0) | H+ + NADH + trans-Hex-2-enoyl-[acyl-carrier protein] => Hexanoyl-ACP (n-C6:0ACP) + NAD+ | cytosol | 2.3.1.- | ECIAI39_1630 | -
3OAS80: 3-oxoacyl-[acyl-carrier-protein] synthase (n-C8:0) | H+ + Hexanoyl-ACP (n-C6:0ACP) + Malonyl-[acyl-carrier protein] => 3-Oxooctanoyl-[acyl-carrier protein] + acyl carrier protein + CO2 | cytosol | 2.3.1.86 | ECIAI39_2472 or ECIAI39_2066 | -
3OAR80: 3-oxoacyl-[acyl-carrier-protein] reductase (n-C8:0) | 3-Oxooctanoyl-[acyl-carrier protein] + H+ + NADPH <=> (R)-3-Hydroxyoctanoyl-[acyl-carrier protein] + NADP+ | cytosol | 1.1.1.100, 2.3.1.-, 2.3.1.85 | ECIAI39_2068 | -
3HAD80: 3-hydroxyacyl-[acyl-carrier-protein] dehydratase (n-C8:0) | (R)-3-Hydroxyoctanoyl-[acyl-carrier protein] => H2O + trans-Oct-2-enoyl-[acyl-carrier protein] | cytosol | 2.3.1.-, 2.3.1.85, 2.3.1.86 | ECIAI39_2193 or ECIAI39_0183 | -
EAR80x: enoyl-[acyl-carrier-protein] reductase (NADH) (n-C8:0) | H+ + NADH + trans-Oct-2-enoyl-[acyl-carrier protein] => NAD+ + Octanoyl-ACP (n-C8:0ACP) | cytosol | 2.3.1.- | ECIAI39_1630 | -
3OAS100: 3-oxoacyl-[acyl-carrier-protein] synthase (n-C10:0) | H+ + Malonyl-[acyl-carrier protein] + Octanoyl-ACP (n-C8:0ACP) => 3-Oxodecanoyl-[acyl-carrier protein] + acyl carrier protein + CO2 | cytosol | 2.3.1.86 | ECIAI39_2472 or ECIAI39_2066 | -
3OAR100: 3-oxoacyl-[acyl-carrier-protein] reductase (n-C10:0) | 3-Oxodecanoyl-[acyl-carrier protein] + H+ + NADPH <=> (R)-3-Hydroxydecanoyl-[acyl-carrier protein] + NADP+ | cytosol | 1.1.1.100, 2.3.1.-, 2.3.1.85 | ECIAI39_2068 | -
3HAD100: 3-hydroxyacyl-[acyl-carrier-protein] dehydratase (n-C10:0) | (R)-3-Hydroxydecanoyl-[acyl-carrier protein] => H2O + trans-Dec-2-enoyl-[acyl-carrier protein] | cytosol | 2.3.1.-, 2.3.1.85, 2.3.1.86 | ECIAI39_2193 or ECIAI39_0183 | -
EAR100x: enoyl-[acyl-carrier-protein] reductase (NADH) (n-C10:0) | H+ + NADH + trans-Dec-2-enoyl-[acyl-carrier protein] => Decanoyl-ACP (n-C10:0ACP) + NAD+ | cytosol | 2.3.1.- | ECIAI39_1630 | -
3OAS120: 3-oxoacyl-[acyl-carrier-protein] synthase (n-C12:0) | Decanoyl-ACP (n-C10:0ACP) + H+ + Malonyl-[acyl-carrier protein] => 3-Oxododecanoyl-[acyl-carrier protein] + acyl carrier protein + CO2 | cytosol | 2.3.1.86 | ECIAI39_2066 or ECIAI39_2472 | -
3OAR120: 3-oxoacyl-[acyl-carrier-protein] reductase (n-C12:0) | 3-Oxododecanoyl-[acyl-carrier protein] + H+ + NADPH <=> (R)-3-Hydroxydodecanoyl-[acyl-carrier protein] + NADP+ | cytosol | 1.1.1.100, 2.3.1.-, 2.3.1.85 | ECIAI39_2068 | -
3HAD120: 3-hydroxyacyl-[acyl-carrier-protein] dehydratase (n-C12:0) | (R)-3-Hydroxydodecanoyl-[acyl-carrier protein] => H2O + trans-Dodec-2-enoyl-[acyl-carrier protein] | cytosol | 2.3.1.-, 2.3.1.85, 2.3.1.86 | ECIAI39_0183 or ECIAI39_2193 | -
EAR120x: enoyl-[acyl-carrier-protein] reductase (NADH) (n-C12:0) | H+ + NADH + trans-Dodec-2-enoyl-[acyl-carrier protein] => Dodecanoyl-ACP (n-C12:0ACP) + NAD+ | cytosol | 2.3.1.- | ECIAI39_1630 | -
3OAS140: 3-oxoacyl-[acyl-carrier-protein] synthase (n-C14:0) | Dodecanoyl-ACP (n-C12:0ACP) + H+ + Malonyl-[acyl-carrier protein] => 3-Oxotetradecanoyl-[acyl-carrier protein] + acyl carrier protein + CO2 | cytosol | 2.3.1.86 | ECIAI39_2472 or ECIAI39_2066 | -
3OAR140: 3-oxoacyl-[acyl-carrier-protein] reductase (n-C14:0) | 3-Oxotetradecanoyl-[acyl-carrier protein] + H+ + NADPH <=> (R)-3-Hydroxytetradecanoyl-[acyl-carrier protein] + NADP+ | cytosol | 1.1.1.100, 2.3.1.-, 2.3.1.85 | ECIAI39_2068 | -
3HAD140: 3-hydroxyacyl-[acyl-carrier-protein] dehydratase (n-C14:0) | (R)-3-Hydroxytetradecanoyl-[acyl-carrier protein] => H2O + trans-Tetradec-2-enoyl-[acyl-carrier protein] | cytosol | 2.3.1.-, 2.3.1.85, 2.3.1.86 | ECIAI39_2193 or ECIAI39_0183 | -
EAR140x: enoyl-[acyl-carrier-protein] reductase (NADH) (n-C14:0) | H+ + NADH + trans-Tetradec-2-enoyl-[acyl-carrier protein] => Myristoyl-ACP (n-C14:0ACP) + NAD+ | cytosol | 2.3.1.- | ECIAI39_1630 | -
3OAS160: 3-oxoacyl-[acyl-carrier-protein] synthase (n-C16:0) | H+ + Malonyl-[acyl-carrier protein] + Myristoyl-ACP (n-C14:0ACP) => 3-Oxohexadecanoyl-[acyl-carrier protein] + acyl carrier protein + CO2 | cytosol | 2.3.1.86 | ECIAI39_2472 or ECIAI39_2066 | -
3OAR160: 3-oxoacyl-[acyl-carrier-protein] reductase (n-C16:0) | 3-Oxohexadecanoyl-[acyl-carrier protein] + H+ + NADPH <=> R-3-hydroxypalmitoyl-[acyl-carrier protein] + NADP+ | cytosol | 1.1.1.100, 2.3.1.-, 2.3.1.85 | ECIAI39_2068 | -
3HAD160: 3-hydroxyacyl-[acyl-carrier-protein] dehydratase (n-C16:0) | R-3-hydroxypalmitoyl-[acyl-carrier protein] => H2O + trans-Hexadec-2-enoyl-[acyl-carrier protein] | cytosol | 2.3.1.-, 2.3.1.85, 2.3.1.86 | ECIAI39_2193 or ECIAI39_0183 | -
EAR160x: enoyl-[acyl-carrier-protein] reductase (NADH) (n-C16:0) | H+ + NADH + trans-Hexadec-2-enoyl-[acyl-carrier protein] => NAD+ + Palmitoyl-ACP (n-C16:0ACP) | cytosol | 1.3.1.9 | ECIAI39_1630 | -
3OAS180: 3-oxoacyl-[acyl-carrier-protein] synthase (n-C18:0) | H+ + Malonyl-[acyl-carrier protein] + Palmitoyl-ACP (n-C16:0ACP) => 3-Oxooctadecanoyl-[acyl-carrier protein] + acyl carrier protein + CO2 | cytosol | 2.3.1.41 | ECIAI39_2066 or ECIAI39_2472 | -
3OAR180: 3-oxoacyl-[acyl-carrier-protein] reductase (n-C18:0) | 3-Oxooctadecanoyl-[acyl-carrier protein] + H+ + NADPH <=> (R)-3-Hydroxyoctadecanoyl-[acyl-carrier protein] + NADP+ | cytosol | 1.1.1.100 | ECIAI39_2068 | -
3HAD180: 3-hydroxyacyl-[acyl-carrier-protein] dehydratase (n-C18:0) | (R)-3-Hydroxyoctadecanoyl-[acyl-carrier protein] => H2O + trans-octadec-2-enoyl-[acyl-carrier protein] | cytosol | 2.3.1.-, 4.2.1.-, 4.2.1.61 | ECIAI39_2193 or ECIAI39_0183 | -
EAR180x: enoyl-[acyl-carrier-protein] reductase (NADH) (n-C18:0) | H+ + NADH + trans-octadec-2-enoyl-[acyl-carrier protein] => NAD+ + Octadecanoyl-ACP (n-C18:0ACP) | cytosol | 1.3.1.9 | ECIAI39_1630 | -
EAR180y: enoyl-[acyl-carrier-protein] reductase (NADPH) (n-C18:0) | H+ + NADPH + trans-octadec-2-enoyl-[acyl-carrier protein] => NADP+ + Octadecanoyl-ACP (n-C18:0ACP) | cytosol | 1.3.1.10 | ECIAI39_1630 | -
AACPS1: acyl-[acyl-carrier-protein] synthetase (n-C14:0) | acyl carrier protein + ATP + tetradecanoate (n-C14:0) => AMP + Myristoyl-ACP (n-C14:0ACP) + Diphosphate | cytosol | 6.2.1.20 | ECIAI39_3256 and ECIAI39_2067 | -
FA140ACPHi: fatty-acyl-ACP hydrolase | H2O + Myristoyl-ACP (n-C14:0ACP) => acyl carrier protein + H+ + tetradecanoate (n-C14:0) | cytosol | 3.1.2.14 | ECIAI39_0277 | -
AACPS2: acyl-[acyl-carrier-protein] synthetase  (n-C14:1) | acyl carrier protein + ATP + tetradecenoate (n-C14:1) => AMP + Diphosphate + cis-tetradec-7-enoyl-[acyl-carrier protein] (n-C14:1) | cytosol | 6.2.1.20 | ECIAI39_3256 and ECIAI39_2067 | -
3OAS161: 3-oxoacyl-[acyl-carrier-protein] synthase (n-C16:1) | H+ + Malonyl-[acyl-carrier protein] + cis-tetradec-7-enoyl-[acyl-carrier protein] (n-C14:1) => 3-oxo-cis-palm-9-eoyl-[acyl-carrier protein] + acyl carrier protein + CO2 | cytosol | 2.3.1.41 | ECIAI39_2472 | -
3OAR161: 3-oxoacyl-[acyl-carrier-protein] reductase (n-C16:1) | 3-oxo-cis-palm-9-eoyl-[acyl-carrier protein] + H+ + NADPH => (R)-3-hydroxy-cis-palm-9-eoyl-[acyl-carrier protein] + NADP+ | cytosol | 1.1.1.100 | ECIAI39_2068 | -
3HAD161: 3-hydroxyacyl-[acyl-carrier-protein] dehydratase (n-C16:1) | (R)-3-hydroxy-cis-palm-9-eoyl-[acyl-carrier protein] => H2O + trans-3-cis-9-palmitoleoyl-[acyl-carrier protein] | cytosol | 4.2.1.61 | ECIAI39_0183 or ECIAI39_2193 | -
EAR161x: enoyl-[acyl-carrier-protein] reductase (NADH) (n-C16:1) | H+ + NADH + trans-3-cis-9-palmitoleoyl-[acyl-carrier protein] => cis-hexadec-9-enoyl-[acyl-carrier protein] (n-C16:1) + NAD+ | cytosol | 1.3.1.9 | ECIAI39_1630 | -
3OAS181: 3-oxoacyl-[acyl-carrier-protein] synthase (n-C18:1) | H+ + cis-hexadec-9-enoyl-[acyl-carrier protein] (n-C16:1) + Malonyl-[acyl-carrier protein] => 3-oxo-cis-vacc-11-enoyl-[acyl-carrier protein] + acyl carrier protein + CO2 | cytosol | 2.3.1.179 | ECIAI39_2066 | -
3OAR181: 3-oxoacyl-[acyl-carrier-protein] reductase (n-C18:1) | 3-oxo-cis-vacc-11-enoyl-[acyl-carrier protein] + H+ + NADPH => (R)-3-hydroxy-cis-vacc-11-enoyl-[acyl-carrier protein] + NADP+ | cytosol | 1.1.1.100 | ECIAI39_2068 | -
3HAD181: 3-hydroxyacyl-[acyl-carrier-protein] dehydratase (n-C18:1) | (R)-3-hydroxy-cis-vacc-11-enoyl-[acyl-carrier protein] => H2O + trans-3-cis-11-vacceoyl-[acyl-carrier protein] | cytosol | 4.2.1.61 | ECIAI39_2193 or ECIAI39_0183 | -
EAR181x: enoyl-[acyl-carrier-protein] reductase (NADH) (n-C18:1) | H+ + NADH + trans-3-cis-11-vacceoyl-[acyl-carrier protein] => NAD+ + cis-octadec-11-enoyl-[acyl-carrier protein] (n-C18:1) | cytosol | 1.3.1.9 | ECIAI39_1630 | -
EAR181y: enoyl-[acyl-carrier-protein] reductase (NADPH) (n-C18:1) | H+ + NADPH + trans-3-cis-11-vacceoyl-[acyl-carrier protein] => NADP+ + cis-octadec-11-enoyl-[acyl-carrier protein] (n-C18:1) | cytosol | 1.3.1.10 | ECIAI39_1630 | -
AACPS3: acyl-[acyl-carrier-protein] synthetase  (n-C16:0) | acyl carrier protein + ATP + Hexadecanoate (n-C16:0) => AMP + Palmitoyl-ACP (n-C16:0ACP) + Diphosphate | cytosol | 6.2.1.20 | ECIAI39_3256 and ECIAI39_2067 | -
FA160ACPHi: fatty-acyl-ACP hydrolase | H2O + Palmitoyl-ACP (n-C16:0ACP) => acyl carrier protein + H+ + Hexadecanoate (n-C16:0) | cytosol | 3.1.2.14 | ECIAI39_0277 | -
AACPS4: acyl-[acyl-carrier-protein] synthetase  (n-C16:1) | acyl carrier protein + ATP + Hexadecenoate (n-C16:1) => AMP + cis-hexadec-9-enoyl-[acyl-carrier protein] (n-C16:1) + Diphosphate | cytosol | - | ECIAI39_3256 and ECIAI39_2067 | -
FA161ACPHi: fatty-acyl-ACP hydrolase | H2O + cis-hexadec-9-enoyl-[acyl-carrier protein] (n-C16:1) => acyl carrier protein + H+ + Hexadecenoate (n-C16:1) | cytosol | 3.1.2.14 | ECIAI39_0277 | -
AACPS5: acyl-[acyl-carrier-protein] synthetase  (n-C18:1) | acyl carrier protein + ATP + octadecenoate (n-C18:1) => AMP + cis-octadec-11-enoyl-[acyl-carrier protein] (n-C18:1) + Diphosphate | cytosol | - | ECIAI39_3256 and ECIAI39_2067 | -
AACPS6: acyl-[acyl-carrier-protein] synthetase  (n-C18:0) | acyl carrier protein + ATP + octadecanoate (n-C18:0) => AMP + Octadecanoyl-ACP (n-C18:0ACP) + Diphosphate | cytosol | 6.2.1.20 | ECIAI39_3256 and ECIAI39_2067 | -
AACPS7: acyl-[acyl-carrier-protein] synthetase  (n-C12:0) | acyl carrier protein + ATP + Dodecanoate (n-C12:0) => AMP + Dodecanoyl-ACP (n-C12:0ACP) + Diphosphate | cytosol | 6.2.1. | ECIAI39_3256 and ECIAI39_2067 | -
FA120ACPHi: fatty-acyl-ACP hydrolase | Dodecanoyl-ACP (n-C12:0ACP) + H2O => acyl carrier protein + Dodecanoate (n-C12:0) + H+ | cytosol | 3.1.2.21 | ECIAI39_0277 | -
AACPS8: acyl-[acyl-carrier-protein] synthetase  (n-C10:0) | acyl carrier protein + ATP + Decanoate (n-C10:0) => AMP + Decanoyl-ACP (n-C10:0ACP) + Diphosphate | cytosol | 6.2.1.20 | ECIAI39_3256 and ECIAI39_2067 | -
FA100ACPHi: fatty-acyl-ACP hydrolase | Decanoyl-ACP (n-C10:0ACP) + H2O => acyl carrier protein + Decanoate (n-C10:0) + H+ | cytosol | 3.1.2.21 | ECIAI39_0277 | -
AACPS9: acyl-[acyl-carrier-protein] synthetase  (n-C8:0) | acyl carrier protein + ATP + octanoate (n-C8:0) => AMP + Octanoyl-ACP (n-C8:0ACP) + Diphosphate | cytosol | 6.2.1. | ECIAI39_3256 and ECIAI39_2067 | -
FA80ACPHi: fatty-acyl-ACP hydrolase | H2O + Octanoyl-ACP (n-C8:0ACP) => acyl carrier protein + H+ + octanoate (n-C8:0) | cytosol | 3.1.2.21 | ECIAI39_0277 | -
EAR161y: enoyl-[acyl-carrier-protein] reductase (NADPH) (n-C16:1) | H+ + NADPH + trans-3-cis-9-palmitoleoyl-[acyl-carrier protein] => cis-hexadec-9-enoyl-[acyl-carrier protein] (n-C16:1) + NADP+ | cytosol | 1.3.1.10 | ECIAI39_1630 | -
FA141ACPHi: fatty-acyl-ACP hydrolase | H2O + cis-tetradec-7-enoyl-[acyl-carrier protein] (n-C14:1) => acyl carrier protein + H+ + tetradecenoate (n-C14:1) | cytosol | 3.1.2.14 | ECIAI39_0277 | -
EAR160y: enoyl-[acyl-carrier-protein] reductase (NADPH) (n-C16:0) | H+ + NADPH + trans-Hexadec-2-enoyl-[acyl-carrier protein] => NADP+ + Palmitoyl-ACP (n-C16:0ACP) | cytosol | 1.3.1.10 | ECIAI39_1630 | -
EAR140y: enoyl-[acyl-carrier-protein] reductase (NADPH) (n-C14:0) | H+ + NADPH + trans-Tetradec-2-enoyl-[acyl-carrier protein] => Myristoyl-ACP (n-C14:0ACP) + NADP+ | cytosol | 2.3.1.86 | ECIAI39_1630 | -
EAR120y: enoyl-[acyl-carrier-protein] reductase (NADPH) (n-C12:0) | H+ + NADPH + trans-Dodec-2-enoyl-[acyl-carrier protein] => Dodecanoyl-ACP (n-C12:0ACP) + NADP+ | cytosol | 2.3.1.86 | ECIAI39_1630 | -
EAR100y: enoyl-[acyl-carrier-protein] reductase (NADPH) (n-C10:0) | H+ + NADPH + trans-Dec-2-enoyl-[acyl-carrier protein] => Decanoyl-ACP (n-C10:0ACP) + NADP+ | cytosol | 2.3.1.86 | ECIAI39_1630 | -
T2DECAI: trans-2-decenoyl-ACP isomerase | trans-Dec-2-enoyl-[acyl-carrier protein] <=> cis-dec-3-enoyl-[acyl-carrier protein] (n-C10:1) | cytosol | - | ECIAI39_2193 | -
3OAS121: 3-oxoacyl-[acyl-carrier-protein] synthase (n-C12:1) | cis-dec-3-enoyl-[acyl-carrier protein] (n-C10:1) + H+ + Malonyl-[acyl-carrier protein] => 3-oxo-cis-dodec-5-enoyl-[acyl-carrier protein] + acyl carrier protein + CO2 | cytosol | 2.3.1.41 | ECIAI39_2472 | -
3OAR121: 3-oxoacyl-[acyl-carrier-protein] reductase (n-C12:1) | 3-oxo-cis-dodec-5-enoyl-[acyl-carrier protein] + H+ + NADPH => (R)-3-hydroxy-cis-dodec-5-enoyl-[acyl-carrier protein] + NADP+ | cytosol | 1.1.1.100 | ECIAI39_2068 | -
3HAD121: 3-hydroxyacyl-[acyl-carrier-protein] dehydratase (n-C12:1) | (R)-3-hydroxy-cis-dodec-5-enoyl-[acyl-carrier protein] => H2O + trans-3-cis-5-dodecenoyl-[acyl-carrier protein] | cytosol | 4.2.1.61 | ECIAI39_0183 or ECIAI39_2193 | -
EAR121x: enoyl-[acyl-carrier-protein] reductase (NADH) (n-C12:1) | H+ + NADH + trans-3-cis-5-dodecenoyl-[acyl-carrier protein] => cis-dodec-5-enoyl-[acyl-carrier protein] (n-C12:1) + NAD+ | cytosol | 1.3.1.9 | ECIAI39_1630 | -
3OAS141: 3-oxoacyl-[acyl-carrier-protein] synthase (n-C14:1) | cis-dodec-5-enoyl-[acyl-carrier protein] (n-C12:1) + H+ + Malonyl-[acyl-carrier protein] => 3-oxo-cis-myristol-7-eoyl-[acyl-carrier protein] + acyl carrier protein + CO2 | cytosol | 2.3.1.41 | ECIAI39_2472 | -
3OAR141: 3-oxoacyl-[acyl-carrier-protein] reductase (n-C14:1) | 3-oxo-cis-myristol-7-eoyl-[acyl-carrier protein] + H+ + NADPH => (R)-3-hydroxy-cis-myristol-7-eoyl-[acyl-carrier protein] + NADP+ | cytosol | 1.1.1.100 | ECIAI39_2068 | -
3HAD141: 3-hydroxyacyl-[acyl-carrier-protein] dehydratase (n-C14:1) | (R)-3-hydroxy-cis-myristol-7-eoyl-[acyl-carrier protein] => H2O + trans-3-cis-7-myristoleoyl-[acyl-carrier protein] | cytosol | 4.2.1.61 | ECIAI39_2193 or ECIAI39_0183 | -
EAR141x: enoyl-[acyl-carrier-protein] reductase (NADH) (n-C14:1) | H+ + NADH + trans-3-cis-7-myristoleoyl-[acyl-carrier protein] => NAD+ + cis-tetradec-7-enoyl-[acyl-carrier protein] (n-C14:1) | cytosol | 1.3.1.9 | ECIAI39_1630 | -
EAR141y: enoyl-[acyl-carrier-protein] reductase (NADPH) (n-C14:1) | H+ + NADPH + trans-3-cis-7-myristoleoyl-[acyl-carrier protein] => NADP+ + cis-tetradec-7-enoyl-[acyl-carrier protein] (n-C14:1) | cytosol | 1.3.1.10 | ECIAI39_1630 | -
EAR121y: enoyl-[acyl-carrier-protein] reductase (NADPH) (n-C12:1) | H+ + NADPH + trans-3-cis-5-dodecenoyl-[acyl-carrier protein] => cis-dodec-5-enoyl-[acyl-carrier protein] (n-C12:1) + NADP+ | cytosol | 1.3.1.10 | ECIAI39_1630 | -
EAR80y: enoyl-[acyl-carrier-protein] reductase (NADPH) (n-C8:0) | H+ + NADPH + trans-Oct-2-enoyl-[acyl-carrier protein] => NADP+ + Octanoyl-ACP (n-C8:0ACP) | cytosol | 2.3.1.86 | ECIAI39_1630 | -
EAR60y: enoyl-[acyl-carrier-protein] reductase (NADPH) (n-C6:0) | H+ + NADPH + trans-Hex-2-enoyl-[acyl-carrier protein] => Hexanoyl-ACP (n-C6:0ACP) + NADP+ | cytosol | 2.3.1.86 | ECIAI39_1630 | -
EAR40y: enoyl-[acyl-carrier-protein] reductase (NADPH) (n-C4:0) | But-2-enoyl-[acyl-carrier protein] + H+ + NADPH => Butyryl-ACP (n-C4:0ACP) + NADP+ | cytosol | 2.3.1.86 | ECIAI39_1630 | -
ALAALAr: D-alanine-D-alanine ligase (reversible) | 2 D-Alanine + ATP <=> ADP + D-Alanyl-D-alanine + H+ + Phosphate | cytosol | 6.3.2.4 | ECIAI39_0301 or ECIAI39_0095 | -
UGMDDS: UDP-N-acetylmuramoyl-L-alanyl-D-glutamyl-meso-2,6-diaminopimeloyl-D-alanyl-D-alanine synthetase | D-Alanyl-D-alanine + ATP + UDP-N-acetylmuramoyl-L-alanyl-D-gamma-glutamyl-meso-2,6-diaminopimelate => ADP + H+ + Phosphate + UDP-N-acetylmuramoyl-L-alanyl-D-glutamyl-meso-2,6-diaminopimeloyl-D-alanyl-D-alanine | cytosol | 6.3.2.10 | ECIAI39_0089 | -
PAPPT3: phospho-N-acetylmuramoyl-pentapeptide-transferase (meso-2,6-diaminopimelate) | Undecaprenyl phosphate + UDP-N-acetylmuramoyl-L-alanyl-D-glutamyl-meso-2,6-diaminopimeloyl-D-alanyl-D-alanine => Undecaprenyl-diphospho-N-acetylmuramoyl-L-alanyl-D-glutamyl-meso-2,6-diaminopimeloyl-D-alanyl-D-alanine + UMP | cytosol | 2.7.8.13 | ECIAI39_0090 | -
UAGPT3: UDP-N-acetylglucosamine-N-acetylmuramyl-(pentapeptide)pyrophosphoryl-undecaprenol N-acetylglucosamine transferase | UDP-N-acetyl-D-glucosamine + Undecaprenyl-diphospho-N-acetylmuramoyl-L-alanyl-D-glutamyl-meso-2,6-diaminopimeloyl-D-alanyl-D-alanine => H+ + Undecaprenyl-diphospho-N-acetylmuramoyl-(N-acetylglucosamine)-L-ala-D-glu-meso-2,6-diaminopimeloyl-D-ala-D-ala + UDP | cytosol | 2.4.1.227 | ECIAI39_0093 | -
FACOAL100t2pp: fatty-acid-CoA ligase (decanoate transport via vectoral Co-A coupling) | ATP [cytosol] + CoA [cytosol] + Decanoate (n-C10:0) [periplasm] + H+ [periplasm] => AMP [cytosol] + Decanoyl-CoA (n-C10:0CoA) [cytosol] + H+ [cytosol] + Diphosphate [cytosol] | several | - | ECIAI39_1248 or ECIAI39_1356 | -
FACOAE100: fatty-acid-CoA thioesterase (decanoate) | Decanoyl-CoA (n-C10:0CoA) + H2O => CoA + Decanoate (n-C10:0) + H+ | cytosol | 3.1.2.2 | ECIAI39_0221 | -
FACOAL120t2pp: fatty-acid-CoA ligase (dodecanoate transport via vectoral Co-A coupling) | ATP [cytosol] + CoA [cytosol] + Dodecanoate (n-C12:0) [periplasm] + H+ [periplasm] => AMP [cytosol] + Dodecanoyl-CoA (n-C12:0CoA) [cytosol] + H+ [cytosol] + Diphosphate [cytosol] | several | - | ECIAI39_1356 or ECIAI39_1248 | -
FACOAE120: fatty-acid-CoA thioesterase (dodecanoate) | Dodecanoyl-CoA (n-C12:0CoA) + H2O => CoA + Dodecanoate (n-C12:0) + H+ | cytosol | 3.1.2.2 | ECIAI39_0221 | -
FACOAL140t2pp: fatty-acid-CoA ligase (tetradecanoate transport via vectoral Co-A coupling) | ATP [cytosol] + CoA [cytosol] + H+ [periplasm] + tetradecanoate (n-C14:0) [periplasm] => AMP [cytosol] + H+ [cytosol] + Diphosphate [cytosol] + Tetradecanoyl-CoA (n-C14:0CoA) [cytosol] | several | - | ECIAI39_1356 or ECIAI39_1248 | -
FACOAE140: fatty-acid-CoA thioesterase (tetradecanoate) | H2O + Tetradecanoyl-CoA (n-C14:0CoA) => CoA + H+ + tetradecanoate (n-C14:0) | cytosol | 3.1.2.2 | ECIAI39_0221 | -
FACOAL141t2pp: fatty-acid-CoA ligase (tetradecenoate transport via vectoral Co-A coupling) | ATP [cytosol] + CoA [cytosol] + H+ [periplasm] + tetradecenoate (n-C14:1) [periplasm] => AMP [cytosol] + H+ [cytosol] + Diphosphate [cytosol] + Tetradecenoyl-CoA (n-C14:1CoA) [cytosol] | several | - | ECIAI39_1356 or ECIAI39_1248 | -
FACOAE141: fatty-acid-CoA thioesterase (tetradecenoate) | H2O + Tetradecenoyl-CoA (n-C14:1CoA) => CoA + H+ + tetradecenoate (n-C14:1) | cytosol | - | ECIAI39_0221 | -
FACOAL160t2pp: fatty-acid-CoA ligase (hexadecanoate transport via vectoral Co-A coupling) | ATP [cytosol] + CoA [cytosol] + H+ [periplasm] + Hexadecanoate (n-C16:0) [periplasm] => AMP [cytosol] + H+ [cytosol] + Palmitoyl-CoA (n-C16:0CoA) [cytosol] + Diphosphate [cytosol] | several | - | ECIAI39_1356 or ECIAI39_1248 | -
FACOAE160: fatty-acid-CoA thioesterase (hexadecanoate) | H2O + Palmitoyl-CoA (n-C16:0CoA) => CoA + H+ + Hexadecanoate (n-C16:0) | cytosol | 3.1.2.2, 3.1.2.22 | ECIAI39_0221 | -
FACOAL161t2pp: fatty-acid-CoA ligase (hexadecenoate transport via vectoral Co-A coupling) | ATP [cytosol] + CoA [cytosol] + H+ [periplasm] + Hexadecenoate (n-C16:1) [periplasm] => AMP [cytosol] + H+ [cytosol] + Hexadecenoyl-CoA (n-C16:1CoA) [cytosol] + Diphosphate [cytosol] | several | - | ECIAI39_1248 or ECIAI39_1356 | -
FACOAE161: fatty-acid-CoA thioesterase (hexadecenoate) | H2O + Hexadecenoyl-CoA (n-C16:1CoA) => CoA + H+ + Hexadecenoate (n-C16:1) | cytosol | - | ECIAI39_0221 | -
FACOAL180t2pp: fatty-acid-CoA ligase (octadecanoate transport via vectoral Co-A coupling) | ATP [cytosol] + CoA [cytosol] + H+ [periplasm] + octadecanoate (n-C18:0) [periplasm] => AMP [cytosol] + H+ [cytosol] + Diphosphate [cytosol] + Stearoyl-CoA (n-C18:0CoA) [cytosol] | several | - | ECIAI39_1356 or ECIAI39_1248 | -
FACOAE180: fatty-acid-CoA thioesterase (octadecanoate) | H2O + Stearoyl-CoA (n-C18:0CoA) => CoA + H+ + octadecanoate (n-C18:0) | cytosol | 3.1.2.2 | ECIAI39_0221 | -
FACOAL181t2pp: fatty-acid-CoA ligase (octadecenoate transport via vectoral Co-A coupling) | ATP [cytosol] + CoA [cytosol] + H+ [periplasm] + octadecenoate (n-C18:1) [periplasm] => AMP [cytosol] + H+ [cytosol] + Octadecenoyl-CoA (n-C18:1CoA) [cytosol] + Diphosphate [cytosol] | several | - | ECIAI39_1248 or ECIAI39_1356 | -
FACOAE181: fatty-acid-CoA thioesterase (octadecenoate) | H2O + Octadecenoyl-CoA (n-C18:1CoA) => CoA + H+ + octadecenoate (n-C18:1) | cytosol | - | ECIAI39_0221 | -
FACOAL60t2pp: fatty-acid-CoA ligase (hexanoate transport via vectoral Co-A coupling) | ATP [cytosol] + CoA [cytosol] + H+ [periplasm] + Hexanoate (n-C6:0) [periplasm] => AMP [cytosol] + H+ [cytosol] + Hexanoyl-CoA (n-C6:0CoA) [cytosol] + Diphosphate [cytosol] | several | - | ECIAI39_1248 or ECIAI39_1356 | -
FACOAE60: fatty-acid-CoA thioesterase (hexanoate) | H2O + Hexanoyl-CoA (n-C6:0CoA) => CoA + H+ + Hexanoate (n-C6:0) | cytosol | - | ECIAI39_0221 | -
FACOAL80t2pp: fatty-acid-CoA ligase (octanoate transport via vectoral Co-A coupling) | ATP [cytosol] + CoA [cytosol] + H+ [periplasm] + octanoate (n-C8:0) [periplasm] => AMP [cytosol] + H+ [cytosol] + Octanoyl-CoA (n-C8:0CoA) [cytosol] + Diphosphate [cytosol] | several | - | ECIAI39_1248 or ECIAI39_1356 | -
FACOAE80: fatty-acid-CoA thioesterase (octanoate) | H2O + Octanoyl-CoA (n-C8:0CoA) => CoA + H+ + octanoate (n-C8:0) | cytosol | - | ECIAI39_0221 | -
G1PACT: glucosamine-1-phosphate N-acetyltransferase | Acetyl-CoA + D-Glucosamine 1-phosphate => N-Acetyl-D-glucosamine 1-phosphate + CoA + H+ | cytosol | 2.3.1.157, 2.3.1.4 | ECIAI39_4334 | -
UAGDP: UDP-N-acetylglucosamine diphosphorylase | N-Acetyl-D-glucosamine 1-phosphate + H+ + UTP => Diphosphate + UDP-N-acetyl-D-glucosamine | cytosol | 2.7.7.23 | ECIAI39_4334 | -
ACGAMT: UDP-N-acetylglucosamine:undecaprenylphosphate N-acetylglucosamine -1-phosphate transferase | UDP-N-acetyl-D-glucosamine + Undecaprenyl phosphate => UMP + Undecaprenyl diphospho N-acetyl-glucosamine | cytosol | - | ECIAI39_3003 | -
ACMAMUT: UDP-N-acetyl-D-mannosaminuronic acid transferase | UDP-N-acetyl-D-mannosaminouronate + Undecaprenyl diphospho N-acetyl-glucosamine => H+ + UDP + Undecaprenyl-diphospho-N-acetylglucosamine-N-acetylmannosaminuronate | cytosol | 2.4.1.180 | ECIAI39_2992 | -
AADDGT: dTDP-N-4-acetamido-4,6-dideoxy-D-galactose transferase | dTDP-4-acetamido-4,6-dideoxy-D-galactose + Undecaprenyl-diphospho-N-acetylglucosamine-N-acetylmannosaminuronate => dTDP + H+ + Undecaprenyl-diphospho N-acetylglucosamine-N-acetylmannosaminuronate-N-acetamido-4,6-dideoxy-D-galactose | cytosol | 2.4.1.325 | ECIAI39_2994 | -
UAG2E: UDP-N-acetylglucosamine 2-epimerase | UDP-N-acetyl-D-glucosamine <=> UDP-N-acetyl-D-mannosamine | cytosol | 5.1.3.14 | ECIAI39_3001 | -
UACMAMO: UDP-N-acetyl-D-mannosamine oxidoreductase | H2O + 2 NAD+ + UDP-N-acetyl-D-mannosamine => 3 H+ + 2 NADH + UDP-N-acetyl-D-mannosaminouronate | cytosol | 1.1.1.336 | ECIAI39_3000 | -
UAGCVT: UDP-N-acetylglucosamine 1-carboxyvinyltransferase | Phosphoenolpyruvate + UDP-N-acetyl-D-glucosamine => Phosphate + UDP-N-acetyl-3-O-(1-carboxyvinyl)-D-glucosamine | cytosol | 2.5.1.7 | ECIAI39_3684 | -
UAPGR: UDP-N-acetylenolpyruvoylglucosamine reductase | H+ + NADPH + UDP-N-acetyl-3-O-(1-carboxyvinyl)-D-glucosamine => NADP+ + UDP-N-acetylmuramate | cytosol | 1.3.1.98 | ECIAI39_4361 | -
UAMAS: UDP-N-acetylmuramoyl-L-alanine synthetase | L-Alanine + ATP + UDP-N-acetylmuramate => ADP + H+ + Phosphate + UDP-N-acetylmuramoyl-L-alanine | cytosol | 6.3.2.8 | ECIAI39_0094 | -
UAMAGS: UDP-N-acetylmuramoyl-L-alanyl-D-glutamate synthetase | ATP + D-Glutamate + UDP-N-acetylmuramoyl-L-alanine => ADP + H+ + Phosphate + UDP-N-acetylmuramoyl-L-alanyl-D-glutamate | cytosol | 6.3.2.9 | ECIAI39_0091 | -
UAAGDS: UDP-N-acetylmuramoyl-L-alanyl-D-glutamyl-meso-2,6-diaminopimelate synthetase | meso-2,6-Diaminoheptanedioate + ATP + UDP-N-acetylmuramoyl-L-alanyl-D-glutamate => ADP + H+ + Phosphate + UDP-N-acetylmuramoyl-L-alanyl-D-gamma-glutamyl-meso-2,6-diaminopimelate | cytosol | 6.3.2.13 | ECIAI39_0088 | -
G1PTT: glucose-1-phosphate thymidylyltransferase | dTTP + D-Glucose 1-phosphate + H+ => dTDPglucose + Diphosphate | cytosol | 2.7.7.24 | ECIAI39_0976 or ECIAI39_2998 | -
TDPGDH: dTDPglucose 4,6-dehydratase | dTDPglucose => dTDP-4-dehydro-6-deoxy-D-glucose + H2O | cytosol | 4.2.1.46 | ECIAI39_2999 or ECIAI39_0974 | -
TDPAGTA: dTDP-4-amino-4,6-dideoxy-D-glucose transaminase | dTDP-4-dehydro-6-deoxy-D-glucose + L-Glutamate => 2-Oxoglutarate + dTDP-4-amino-4,6-dideoxy-D-galactose | cytosol | 2.6.1.59 | ECIAI39_2996 | -
TDPADGAT: dTDP-4-amino-4,6-dideoxy-D-glucose acetyltransferase | Acetyl-CoA + dTDP-4-amino-4,6-dideoxy-D-galactose => CoA + dTDP-4-acetamido-4,6-dideoxy-D-galactose + H+ | cytosol | 2.3.1.210 | ECIAI39_2997 | -
GALUi: UTP-glucose-1-phosphate uridylyltransferase (irreversible) | D-Glucose 1-phosphate + H+ + UTP => Diphosphate + UDPglucose | cytosol | 2.7.7.64, 2.7.7.9 | ECIAI39_1571 | -
UDPGD: UDPglucose 6-dehydrogenase | H2O + 2 NAD+ + UDPglucose => 3 H+ + 2 NADH + UDP-D-glucuronate | cytosol | 1.1.1.22 | ECIAI39_0990 | -
GF6PTA: glutamine-fructose-6-phosphate transaminase | D-Fructose 6-phosphate + L-Glutamine => D-Glucosamine 6-phosphate + L-Glutamate | cytosol | 2.6.1.16 | ECIAI39_4333 | -
PGAMT: phosphoglucosamine mutase | D-Glucosamine 1-phosphate <=> D-Glucosamine 6-phosphate | cytosol | 5.4.2.10 | ECIAI39_3671 | -
GLUR: glutamate racemase | D-Glutamate <=> L-Glutamate | cytosol | 5.1.1.3 | ECIAI39_3022 | -
MI1PP: myo-inositol 1-phosphatase | H2O + 1D-myo-Inositol 1-phosphate => myo-Inositol + Phosphate | cytosol | 3.1.3.25 | ECIAI39_2734 | -
TDPDRR: dTDP-4-dehydrorhamnose reductase | dTDP-4-dehydro-6-deoxy-L-mannose + H+ + NADPH => dTDP-L-rhamnose + NADP+ | cytosol | 1.1.1.133 | ECIAI39_0975 | -
UDCPDP: undecaprenyl-diphosphatase | H2O + Undecaprenyl diphosphate => H+ + Phosphate + Undecaprenyl phosphate | cytosol | - | ECIAI39_0820 or ECIAI39_1619 or ECIAI39_3553 | -
UPLA4NT: Undecaprenyl phosphate 4-amino-4-deoxy L-arabinose synthase | Undecaprenyl phosphate + uridine 5''-diphospho-{beta}-4-deoxy-4-amino-L-arabinose => undecaprenyl phosphate-4-amino-4-deoxy-L-arabinose + UDP | cytosol | - | ECIAI39_2401 | -
UDCPDPpp: undecaprenyl-diphosphatase (periplasm) | H2O + Undecaprenyl diphosphate => H+ + Phosphate + Undecaprenyl phosphate | periplasm | - | ECIAI39_1619 or ECIAI39_3553 or ECIAI39_0820 | -
GDMANE: GDP-4-dehydro-6-deoxy-D-mannose epimerase | GDP-4-dehydro-6-deoxy-D-mannose => GDP-4-oxo-L-fucose | cytosol | 5 | ECIAI39_0963 | -
GOFUCR: GDP-4-oxo-L-fucose reductase | GDP-4-oxo-L-fucose + H+ + NADPH => GDP-L-fucose + NADP+ | cytosol | 1.1.1.271 | ECIAI39_0963 | -
GDPMNH: GDP-mannose mannosyl hydrolase | GDP-D-mannose + H2O => GDP + H+ + D-Mannose | cytosol | - | ECIAI39_0964 | -
GDPMNP: GDP-mannose phyrophosphatase | GDP-D-mannose + H2O => GMP + 2 H+ + D-Mannose 1-phosphate | cytosol | 3.6.1.-, 3.6.1.21 | ECIAI39_2604 | -
MAN1PT2: mannose-1-phosphate guanylyltransferase (GDP) | GDP + H+ + D-Mannose 1-phosphate => GDP-D-mannose + Phosphate | cytosol | 2.7.7.22 | ECIAI39_0966 | -
GMAND: GDP-D-mannose dehydratase | GDP-D-mannose => GDP-4-dehydro-6-deoxy-D-mannose + H2O | cytosol | 4.2.1.47 | ECIAI39_0962 | -

Genes: ECIAI39_2193, ECIAI39_0183, ECIAI39_2068, ECIAI39_2472, ECIAI39_2066, ECIAI39_3256, ECIAI39_2067, ECIAI39_2994, ECIAI39_3003, ECIAI39_2992, ECIAI39_0301, ECIAI39_0095, ECIAI39_1630, ECIAI39_0277, ECIAI39_0221, ECIAI39_1248, ECIAI39_1356, ECIAI39_4334, ECIAI39_0976, ECIAI39_2998, ECIAI39_1571, ECIAI39_0963, ECIAI39_0964, ECIAI39_2604, ECIAI39_4333, ECIAI39_3022, ECIAI39_0962, ECIAI39_0966, ECIAI39_2734, ECIAI39_0090, ECIAI39_3671, ECIAI39_2997, ECIAI39_2996, ECIAI39_0975, ECIAI39_2999, ECIAI39_0974, ECIAI39_0088, ECIAI39_3000, ECIAI39_3001, ECIAI39_3684, ECIAI39_0093, ECIAI39_0091, ECIAI39_0094, ECIAI39_4361, ECIAI39_0820, ECIAI39_1619, ECIAI39_3553, ECIAI39_0990, ECIAI39_0089, ECIAI39_2401